One subsystem of 147645.106 (emmamglass/ProbioticsAndWomensHealth), a genome-scale metabolic model of Paracoccus yeei: 20 reactions and 27 genes.
The model file names no subsystems; reactions are grouped by the subsystem or pathway that their identifiers have in BiGG, VMH, KEGG or MetaCyc, so a group may be only a fragment of its pathway.
Gene identifiers with a prefix, such as pye:A6J80_20770, appear to be sequence matches in KEGG and can belong to other species.

reaction | equation | compartment | EC | gene rule | PMID
glutathione-S-transferase | GSH + 2,3-Epoxyaflatoxin B1 <-> Aflatoxin B1exo-8,9-epoxide-GSH | cytosol | 2.5.1.18 | pye:A6J80_20770 or pye:A6J80_09380 or pamn:JCM7685_0638 or syr:SynRCC307_0797 or sjp:SJA_C1-19860 or app:CAP2UW1_3233 or rbd:ALSL_1589 or pye:A6J80_12120 or hfr:G5S34_04780 or hoh:Hoch_1299 or pmut:DPM13_06665 or pye:A6J80_11945 or pye:A6J80_04885 or pye:A6J80_18350 or rei:IE4771_CH02449 or pye:A6J80_18265 | -
1,1-Dichloroethylene-Epoxide:Glutathione S-(Chloroepoxyethyl)Transferase [2-(S-Glutathionyl)Acetyl-Chloride-Forming] | 2,2-Dichlorooxirane + GSH <-> 2-(S-Glutathionyl)acetyl chloride + Cl- + H+ | cytosol | 2.5.1.18 | pye:A6J80_20770 or pye:A6J80_09380 or pamn:JCM7685_0638 or syr:SynRCC307_0797 or sjp:SJA_C1-19860 or app:CAP2UW1_3233 or rbd:ALSL_1589 or pye:A6J80_12120 or hfr:G5S34_04780 or hoh:Hoch_1299 or pmut:DPM13_06665 or pye:A6J80_11945 or pye:A6J80_04885 or pye:A6J80_18350 or rei:IE4771_CH02449 or pye:A6J80_18265 | -
Trichloroethene:Glutathione S-(1,2-Dichlorovinyl)Transferase | TCE + GSH <-> DCVG + H+ + Cl- | cytosol | 2.5.1.18 | pye:A6J80_20770 or pye:A6J80_09380 or pamn:JCM7685_0638 or syr:SynRCC307_0797 or sjp:SJA_C1-19860 or app:CAP2UW1_3233 or rbd:ALSL_1589 or pye:A6J80_12120 or hfr:G5S34_04780 or hoh:Hoch_1299 or pmut:DPM13_06665 or pye:A6J80_11945 or pye:A6J80_04885 or pye:A6J80_18350 or rei:IE4771_CH02449 or pye:A6J80_18265 | -
2-(S-Glutathionyl)Acetyl-Chloride:Glutathione 2-(S-Glutathionyl)Acetyltransferase | GSH + 2-(S-Glutathionyl)acetyl chloride <-> 2-(S-Glutathionyl)acetyl glutathione + H+ + Cl- | cytosol | 2.5.1.18 | pye:A6J80_20770 or pye:A6J80_09380 or pamn:JCM7685_0638 or syr:SynRCC307_0797 or sjp:SJA_C1-19860 or app:CAP2UW1_3233 or rbd:ALSL_1589 or pye:A6J80_12120 or hfr:G5S34_04780 or hoh:Hoch_1299 or pmut:DPM13_06665 or pye:A6J80_11945 or pye:A6J80_04885 or pye:A6J80_18350 or rei:IE4771_CH02449 or pye:A6J80_18265 | -
Chloroacetyl-Chloride:Glutathione S-Chloroacetyltransferase | Chloroacetyl chloride + GSH <-> S-(2-Chloroacetyl)glutathione + H+ + Cl- | cytosol | 2.5.1.18 | pye:A6J80_20770 or pye:A6J80_09380 or pamn:JCM7685_0638 or syr:SynRCC307_0797 or sjp:SJA_C1-19860 or app:CAP2UW1_3233 or rbd:ALSL_1589 or pye:A6J80_12120 or hfr:G5S34_04780 or hoh:Hoch_1299 or pmut:DPM13_06665 or pye:A6J80_11945 or pye:A6J80_04885 or pye:A6J80_18350 or rei:IE4771_CH02449 or pye:A6J80_18265 | -
1-Nitro-5-Hydroxy-6-Glutathionyl-5,6-Dihydronaphthalene Glutathione-Lyase (Epoxide-Forming) | 1-Nitronaphthalene-5,6-oxide + GSH <-> 1-Nitro-5-hydroxy-6-glutathionyl-5,6-dihydronaphthalene | cytosol | 2.5.1.18 | pye:A6J80_20770 or pye:A6J80_09380 or pamn:JCM7685_0638 or syr:SynRCC307_0797 or sjp:SJA_C1-19860 or app:CAP2UW1_3233 or rbd:ALSL_1589 or pye:A6J80_12120 or hfr:G5S34_04780 or hoh:Hoch_1299 or pmut:DPM13_06665 or pye:A6J80_11945 or pye:A6J80_04885 or pye:A6J80_18350 or rei:IE4771_CH02449 or pye:A6J80_18265 | -
1-Nitro-7-Hydroxy-8-Glutathionyl-7,8-Dihydronaphthalene Glutathione-Lyase (Epoxide-Forming) | 1-Nitronaphthalene-7,8-oxide + GSH <-> 1-Nitro-7-hydroxy-8-glutathionyl-7,8-dihydronaphthalene | cytosol | 2.5.1.18 | pye:A6J80_20770 or pye:A6J80_09380 or pamn:JCM7685_0638 or syr:SynRCC307_0797 or sjp:SJA_C1-19860 or app:CAP2UW1_3233 or rbd:ALSL_1589 or pye:A6J80_12120 or hfr:G5S34_04780 or hoh:Hoch_1299 or pmut:DPM13_06665 or pye:A6J80_11945 or pye:A6J80_04885 or pye:A6J80_18350 or rei:IE4771_CH02449 or pye:A6J80_18265 | -
2,3-Dihydro-2-S-Glutathionyl-3-Hydroxy Bromobenzene Glutathione-Lyase (Epoxide-Forming) | Bromobenzene-2,3-oxide + GSH <-> 2,3-Dihydro-2-S-glutathionyl-3-hydroxy bromobenzene | cytosol | 2.5.1.18 | pye:A6J80_20770 or pye:A6J80_09380 or pamn:JCM7685_0638 or syr:SynRCC307_0797 or sjp:SJA_C1-19860 or app:CAP2UW1_3233 or rbd:ALSL_1589 or pye:A6J80_12120 or hfr:G5S34_04780 or hoh:Hoch_1299 or pmut:DPM13_06665 or pye:A6J80_11945 or pye:A6J80_04885 or pye:A6J80_18350 or rei:IE4771_CH02449 or pye:A6J80_18265 | -
7,8-dihydro-7-hydroxy-8-S-glutathionyl-benzo[a]pyrene hydrolase | Benzo[a]pyrene-cis-7,8-dihydrodiol + GSH <-> 7,8-Dihydro-7-hydroxy-8-S-glutathionyl-benzo[a]pyrene + H2O | cytosol | 2.5.1.18 | pye:A6J80_20770 or pye:A6J80_09380 or pamn:JCM7685_0638 or syr:SynRCC307_0797 or sjp:SJA_C1-19860 or app:CAP2UW1_3233 or rbd:ALSL_1589 or pye:A6J80_12120 or hfr:G5S34_04780 or hoh:Hoch_1299 or pmut:DPM13_06665 or pye:A6J80_11945 or pye:A6J80_04885 or pye:A6J80_18350 or rei:IE4771_CH02449 or pye:A6J80_18265 | -
(1S)-Hydroxy-(2S)-Glutathionyl-1,2-Dihydronaphthalene Glutathione-Lyase (Epoxide-Forming) | (1S,2R)-Naphthalene epoxide + GSH <-> (1S)-Hydroxy-(2S)-glutathionyl-1,2-dihydronaphthalene | cytosol | 2.5.1.18 | pye:A6J80_20770 or pye:A6J80_09380 or pamn:JCM7685_0638 or syr:SynRCC307_0797 or sjp:SJA_C1-19860 or app:CAP2UW1_3233 or rbd:ALSL_1589 or pye:A6J80_12120 or hfr:G5S34_04780 or hoh:Hoch_1299 or pmut:DPM13_06665 or pye:A6J80_11945 or pye:A6J80_04885 or pye:A6J80_18350 or rei:IE4771_CH02449 or pye:A6J80_18265 | -
S-(2,2-Dichloro-1-Hydroxy)Ethyl-Glutathione 2,2-Dichloroacetaldehyde-Lyase (Glutathione-Forming) | 2,2-Dichloroacetaldehyde + GSH <-> S-(2,2-Dichloro-1-hydroxy)ethyl glutathione | cytosol | 2.5.1.18 | pye:A6J80_20770 or pye:A6J80_09380 or pamn:JCM7685_0638 or syr:SynRCC307_0797 or sjp:SJA_C1-19860 or app:CAP2UW1_3233 or rbd:ALSL_1589 or pye:A6J80_12120 or hfr:G5S34_04780 or hoh:Hoch_1299 or pmut:DPM13_06665 or pye:A6J80_11945 or pye:A6J80_04885 or pye:A6J80_18350 or rei:IE4771_CH02449 or pye:A6J80_18265 | -
4,5-Dihydro-4-Hydroxy-5-S-Glutathionyl-Benzo[A]Pyrene Glutathione-Lyase (Epoxide-Forming) | Benzo[a]pyrene-4,5-oxide + GSH <-> 4,5-Dihydro-4-hydroxy-5-S-glutathionyl-benzo[a]pyrene | cytosol | 2.5.1.18 | pye:A6J80_20770 or pye:A6J80_09380 or pamn:JCM7685_0638 or syr:SynRCC307_0797 or sjp:SJA_C1-19860 or app:CAP2UW1_3233 or rbd:ALSL_1589 or pye:A6J80_12120 or hfr:G5S34_04780 or hoh:Hoch_1299 or pmut:DPM13_06665 or pye:A6J80_11945 or pye:A6J80_04885 or pye:A6J80_18350 or rei:IE4771_CH02449 or pye:A6J80_18265 | -
2-Bromoacetaldehyde:Glutathione S-(Formylmethyl)Transferase | 2-Bromoacetaldehyde + GSH <-> HBr + S-(Formylmethyl)glutathione + H+ | cytosol | 2.5.1.18 | pye:A6J80_20770 or pye:A6J80_09380 or pamn:JCM7685_0638 or syr:SynRCC307_0797 or sjp:SJA_C1-19860 or app:CAP2UW1_3233 or rbd:ALSL_1589 or pye:A6J80_12120 or hfr:G5S34_04780 or hoh:Hoch_1299 or pmut:DPM13_06665 or pye:A6J80_11945 or pye:A6J80_04885 or pye:A6J80_18350 or rei:IE4771_CH02449 or pye:A6J80_18265 | -
1,2-Dibromoethane:Glutathione Ethylenetransferase | 1,2-Dibromoethane + GSH <-> Glutathione episulfonium ion + H+ + 2 HBr | cytosol | 2.5.1.18 | pye:A6J80_20770 or pye:A6J80_09380 or pamn:JCM7685_0638 or syr:SynRCC307_0797 or sjp:SJA_C1-19860 or app:CAP2UW1_3233 or rbd:ALSL_1589 or pye:A6J80_12120 or hfr:G5S34_04780 or hoh:Hoch_1299 or pmut:DPM13_06665 or pye:A6J80_11945 or pye:A6J80_04885 or pye:A6J80_18350 or rei:IE4771_CH02449 or pye:A6J80_18265 | -
(1R)-Glutathionyl-(2R)-Hydroxy-1,2-Dihydronaphthalene Glutathione-Lyase (Epoxide-Forming) | GSH + (1S,2R)-Naphthalene epoxide <-> (1R)-Glutathionyl-(2R)-hydroxy-1,2-dihydronaphthalene | cytosol | 2.5.1.18 | pye:A6J80_20770 or pye:A6J80_09380 or pamn:JCM7685_0638 or syr:SynRCC307_0797 or sjp:SJA_C1-19860 or app:CAP2UW1_3233 or rbd:ALSL_1589 or pye:A6J80_12120 or hfr:G5S34_04780 or hoh:Hoch_1299 or pmut:DPM13_06665 or pye:A6J80_11945 or pye:A6J80_04885 or pye:A6J80_18350 or rei:IE4771_CH02449 or pye:A6J80_18265 | -
3,4-Dihydro-3-Hydroxy-4-S-Glutathionyl Bromobenzene Glutathione-Lyase (Epoxide-Forming) | Bromobenzene-3,4-oxide + GSH <-> 3,4-Dihydro-3-hydroxy-4-S-glutathionyl bromobenzene | cytosol | 2.5.1.18 | pye:A6J80_20770 or pye:A6J80_09380 or pamn:JCM7685_0638 or syr:SynRCC307_0797 or sjp:SJA_C1-19860 or app:CAP2UW1_3233 or rbd:ALSL_1589 or pye:A6J80_12120 or hfr:G5S34_04780 or hoh:Hoch_1299 or pmut:DPM13_06665 or pye:A6J80_11945 or pye:A6J80_04885 or pye:A6J80_18350 or rei:IE4771_CH02449 or pye:A6J80_18265 | -
1-Nitro-5-Glutathionyl-6-Hydroxy-5,6-Dihydronaphthalene Glutathione-Lyase (Epoxide-Forming) | GSH + 1-Nitronaphthalene-5,6-oxide <-> 1-Nitro-5-glutathionyl-6-hydroxy-5,6-dihydronaphthalene | cytosol | 2.5.1.18 | pye:A6J80_20770 or pye:A6J80_09380 or pamn:JCM7685_0638 or syr:SynRCC307_0797 or sjp:SJA_C1-19860 or app:CAP2UW1_3233 or rbd:ALSL_1589 or pye:A6J80_12120 or hfr:G5S34_04780 or hoh:Hoch_1299 or pmut:DPM13_06665 or pye:A6J80_11945 or pye:A6J80_04885 or pye:A6J80_18350 or rei:IE4771_CH02449 or pye:A6J80_18265 | -
(1R)-Hydroxy-(2R)-Glutathionyl-1,2-Dihydronaphthalene Glutathione-Lyase (Epoxide-Forming) | (1R,2S)-Naphthalene epoxide + GSH <-> (1R)-Hydroxy-(2R)-glutathionyl-1,2-dihydronaphthalene | cytosol | 2.5.1.18 | pye:A6J80_20770 or pye:A6J80_09380 or pamn:JCM7685_0638 or syr:SynRCC307_0797 or sjp:SJA_C1-19860 or app:CAP2UW1_3233 or rbd:ALSL_1589 or pye:A6J80_12120 or hfr:G5S34_04780 or hoh:Hoch_1299 or pmut:DPM13_06665 or pye:A6J80_11945 or pye:A6J80_04885 or pye:A6J80_18350 or rei:IE4771_CH02449 or pye:A6J80_18265 | -
1-Nitro-7-Glutathionyl-8-Hydroxy-7,8-Dihydronaphthalene Glutathione-Lyase (Epoxide-Forming) | GSH + 1-Nitronaphthalene-7,8-oxide <-> 1-Nitro-7-glutathionyl-8-hydroxy-7,8-dihydronaphthalene | cytosol | 2.5.1.18 | pye:A6J80_20770 or pye:A6J80_09380 or pamn:JCM7685_0638 or syr:SynRCC307_0797 or sjp:SJA_C1-19860 or app:CAP2UW1_3233 or rbd:ALSL_1589 or pye:A6J80_12120 or hfr:G5S34_04780 or hoh:Hoch_1299 or pmut:DPM13_06665 or pye:A6J80_11945 or pye:A6J80_04885 or pye:A6J80_18350 or rei:IE4771_CH02449 or pye:A6J80_18265 | -
Trichloroethanol:NAD+ oxidoreductase | Chloral hydrate + NADH + H+ <-> Trichloroethanol + H2O + NAD | cytosol | 1.1.1.1 | bce:BC3498 or ret:RHE_PF00203 or scl:sce0475 or rle:pRL100135 or std:SPPN_10495 or pye:A6J80_08915 or bbr:BB0342 or pye:A6J80_09900 or ret:RHE_PB00029 or nen:NCHU2750_03280 or rpb:RPB_0946 | -

Subsystem: Metabolism of xenobiotics by cytochrome P450